A KEGG organism pathway
Organism: Selenomonas sp. oral taxon 478 (Prokaryotes > Bacteria > other Bacillota > Selenomonas)
Genes are placed on KEGG's reference pathway by orthology. The organism may not use every step.

[Reaction sequence 1 (genes listed for only part of it)]
(1) Pyruvate => (R)-2-Methylmalate. Reaction R07399. No gene is listed for this step.
(2) (R)-2-Methylmalate <=> 2-Methylmaleate. (R)-2-Methylmalate <=> 2-Methylmaleate + H2O (R03896, EC 4.2.1.35). Catalysed by 3-isopropylmalate/(R)-2-methylmalate dehydratase large subunit: ADJ74_06175; 3-isopropylmalate/(R)-2-methylmalate dehydratase small subunit: leuD (ADJ74_06180).
(3) 2-Methylmaleate <=> D-erythro-3-Methylmalate. 2-Methylmaleate + H2O <=> D-erythro-3-Methylmalate (R03898, EC 4.2.1.35). Catalysed by 3-isopropylmalate/(R)-2-methylmalate dehydratase large subunit: ADJ74_06175; 3-isopropylmalate/(R)-2-methylmalate dehydratase small subunit: leuD.
(4) D-erythro-3-Methylmalate <=> 2-Oxobutanoate. 2-Oxobutanoate + CO2 + NADH + H+ <=> D-erythro-3-Methylmalate + NAD+ (R00994, EC 1.1.1.85). Catalysed by 3-isopropylmalate dehydrogenase: ADJ74_06185.

[Further reactions]
- Pyruvate => (S)-2-Acetolactate. (S)-2-Acetolactate + CO2 <=> 2 Pyruvate (R00226, EC 2.2.1.6). Catalysed by acetolactate synthase I/II/III large subunit: ADJ74_01640, ADJ74_01745; acetolactate synthase I/III small subunit: ADJ74_01740, ADJ74_06165.
- Itaconate <=> Itaconyl-CoA. ATP + Itaconate + CoA <=> ADP + Orthophosphate + Itaconyl-CoA (R02404, EC 6.2.1.5). Catalysed by succinyl-CoA synthetase alpha subunit: ADJ74_03335; succinyl-CoA synthetase beta subunit: sucC (ADJ74_03330).

The pathway described above: C5-Branched dibasic acid metabolism - Selenomonas sp. oral taxon 478
KEGG pathway sele00660
Class: Metabolism > Carbohydrate metabolism
